Cardiolipin Biosynthesis CL(i-15:0/i-17:0/i-24:0/i-24:0) (PW478347)

Organism: Homo sapiens
Category: Metabolic

Summary
Cardiolipin (CL) is an important component of the inner mitochondrial membrane where it constitutes about 20% of the total lipid composition. It is essential for the optimal function of numerous enzymes that are involved in mitochondrial energy metabolism (Wikipedia). Cardiolipin biosynthesis occurs mainly in the mitochondria, but there also exists an alternative synthesis route for CDP-diacylglycerol that takes place in the endoplasmic reticulum. This second route may supplement this pathway. All membrane-localized enzymes are coloured dark green in the image. First, dihydroxyacetone phosphate (or glycerone phosphate) from glycolysis is used by the cytosolic enzyme glycerol-3-phosphate dehydrogenase [NAD(+)] to synthesize sn-glycerol 3-phosphate. Second, the mitochondrial outer membrane enzyme glycerol-3-phosphate acyltransferase esterifies an acyl-group to the sn-1 position of sn-glycerol 3-phosphate to form 1-acyl-sn-glycerol 3-phosphate (lysophosphatidic acid or LPA). Third, the enzyme 1-acyl-sn-glycerol-3-phosphate acyltransferase converts LPA into phosphatidic acid (PA or 1,2-diacyl-sn-glycerol 3-phosphate) by esterifying an acyl-group to the sn-2 position of the glycerol backbone. PA is then transferred to the inner mitochondrial membrane to continue cardiolipin synthesis. Fourth, magnesium-dependent phosphatidate cytidylyltransferase catalyzes the conversion of PA into CDP-diacylglycerol. Fifth, CDP-diacylglycerol--glycerol-3-phosphate 3-phosphatidyltransferase synthesizes phosphatidylglycerophosphate (PGP). Sixth, phosphatidylglycerophosphatase and protein-tyrosine phosphatase dephosphorylates PGP to form phosphatidylglycerol (PG). Last, cardiolipin synthase catalyzes the synthesis of cardiolipin by transferring a phosphatidyl group from a second CDP-diacylglycerol to PG. It requires a divalent metal cation cofactor.

Proteins
Glycerol-3-phosphate dehydrogenase [NAD(+)], cytoplasmic (GPD1, P21695); 1-Acyl-sn-glycerol-3-phosphate acyltransferase epsilon (AGPAT5, Q9NUQ2); Phosphatidate cytidylyltransferase 2 (CDS2, O95674); CDP-diacylglycerol--glycerol-3-phosphate 3-phosphatidyltransferase, mitochondrial (PGS1, Q32NB8); Phosphatidylglycerophosphatase and protein-tyrosine phosphatase 1 (PTPMT1, Q8WUK0); Cardiolipin synthase (CRLS1, Q9UJA2); Glycerol-3-phosphate acyltransferase

Genes in the diagram
GPAM

Metabolites
CDP-DG(i-15:0/i-17:0); CDP-DG(i-24:0/i-24:0); Coenzyme A; Cytidine monophosphate; Cytidine triphosphate; Dihydroxyacetone phosphate; Glycerol 3-phosphate; Hydrogen Ion; Isoheptadecanoyl-CoA; Isopentadecanoyl-CoA; LysoPA(i-15:0/0:0); NAD; NADH; PA(i-15:0/i-17:0); PG(16:0/16:0); Phosphate; Pyrophosphate; Water

Reactions among these elements
1. Dihydroxyacetone phosphate + NADH => Glycerol 3-phosphate + NAD; enzyme: Glycerol-3-phosphate dehydrogenase [NAD(+)], cytoplasmic (GPD1)
2. Isopentadecanoyl-CoA + Glycerol 3-phosphate => Coenzyme A + LysoPA(i-15:0/0:0); enzyme: Glycerol-3-phosphate acyltransferase

References
PMID 16678169, PMID 21173190, PMID 22409430, PMID 16460752